Tyrosine, Tryptophan, and Phenylalanine Metabolism in Rickettsia tamurae
Subsystem of EMBL GEMs Rickettsia tamurae, a genome-scale metabolic model of Rickettsia tamurae. It holds 4 reactions and 2 genes.
The model file names no subsystems; reactions are grouped by the subsystem or pathway that their identifiers have in BiGG, VMH, KEGG or MetaCyc, so a group may be only a fragment of its pathway.

- Chorismate => Prephenate in the cytosol. Chorismate mutase (EC 5.4.99.5), no gene assigned.
- NAD+ + Prephenate => 3-(4-Hydroxyphenyl)pyruvate + CO2 + NADH in the cytosol. Prephenate dehydrogenase (EC 1.3.1.12), no gene assigned.
- 2-Oxoglutarate + L-Tyrosine <=> 3-(4-Hydroxyphenyl)pyruvate + L-Glutamate in the cytosol. Tyrosine transaminase (EC 2.6.1.1, 2.6.1.5, 2.6.1.57), encoded by WP_032139303.1.
- 2-Oxoglutarate + L-Phenylalanine <=> L-Glutamate + Phenylpyruvate in the cytosol. Phenylalanine transaminase (EC 2.6.1.9), encoded by WP_032138582.1 or WP_032139303.1.

Genes: WP_032138582.1, WP_032139303.1